AGORA2 Bacillus cereus VD214: Zeatin biosynthesis
Organism: Bacillus cereus VD214
3 reactions and 3 genes.

reaction | equation | compartment | EC | gene rule | PMID
2-Isopentenyl-diphosphate:ATP delta2-isopentenyltransferase | ATP + Dimethylallyl diphosphate + proton <=> Isopentenyladenosine-5-triphosphate + Diphosphate | cytosol | - | WP_002104269.1 or IKI_RS25085 | -
2-Isopentenyl-diphosphate:ADP delta2-isopentenyltransferase | ADP + Dimethylallyl diphosphate + proton <=> Isopnetenyladenosine-5-diphosphate + Diphosphate | cytosol | - | WP_002104269.1 or IKI_RS25085 | -
Thiazole tautomerase (TenI) | 2-[(2R,5Z)-2-Carboxy-4-methylthiazol-5(2H)-ylidene]ethyl phosphate <=> 4-Methyl-5-[2-(phosphonooxy)ethyl]-1,3-thiazole-2-carboxylate | cytosol | - | 1053245.3.1007_3.peg | -